reduced_model_S14 (LewisLabUCSD/iCHO3K): METHIONINE AND CYSTEINE METABOLISM
Organism: an organism or community that the file does not name
17 reactions and 19 genes.

1. 3-sulfino-alanine transaminase (irreversible) (3SALATAi), EC 2.6.1.1
   2-oxoglutarate + 3-sulfino-l-alanine => l-glutamate(1-) + 3-sulfinopyruvate  (cytosol)
   Genes: Got1

2. 3-sulfinopyruvate hydrolase (spotaneous reaction) (3SPYRSP), EC 3.13.1
   h2o + 3-sulfinopyruvate => H+ + pyruvate + sulfite  (cytosol)

3. cysteine transaminase (CYSTA), EC 2.6.1.1, 2.6.1.3
   2-oxoglutarate + l-cysteine <=> l-glutamate(1-) + mercaptopyruvate  (cytosol)
   Genes: Got1

4. L-Cysteate:2-oxoglutarate aminotransferase (LCYSTAT), EC 2.6.1.1
   2-oxoglutarate + l-cysteate <=> l-glutamate(1-) + 3-sulfopyruvate  (cytosol)
   Genes: Got1

5. L-sulfolactate dehydrogenase (NAD+) (SLDx), EC 1.1.1.310
   NAD+ + (s)-3-sulfonatolactate(2-) <=> H+ + NADH + 3-sulfopyruvate  (cytosol)
   Genes: Mdh1 or Mdh1b

6. 3-mercaptopyruvate sulfurtransferase (MCPST), EC 2.8.1.2
   mercaptopyruvate + hydrogen cyanide => H+ + pyruvate + thiocyanate  (cytosol)
   Genes: Mpst

7. 3-sulfino-alanine transaminase (irreversible), mitochondrial (3SALATAim), EC 2.6.1.1
   2-oxoglutarate + 3-sulfino-l-alanine => l-glutamate(1-) + 3-sulfinopyruvate  (mitochondrion)
   Genes: Got2

8. 3-sulfinopyruvate hydrolase (spotaneous reaction), mitochondrial (3SPYRSPm), EC 3.13.1
   h2o + 3-sulfinopyruvate => pyruvate + H+ + sulfite  (mitochondrion)

9. 3-Mercaptopyruvate:Cyanide Sulfurtransferase (MERCSULFTm)
   sulfite + 3-mercaptopyruvate => pyruvate + thiosulfate  (mitochondrion)
   Genes: Mpst or Tst

10. cysteine transaminase (mitochondrial) (CYSTAm), EC 2.6.1.1, 2.6.1.3
   2-oxoglutarate + l-cysteine <=> l-glutamate(1-) + 3-mercaptopyruvate  (mitochondrion)
   Genes: Got2

11. adenosylhomocysteinase (AHC)
   h2o + s-adenosyl-l-homocysteine <=> l-homocysteine + adenosine  (cytosol)
   Genes: Ahcy or Ahcyl1 or Ahcyl2

12. methionine synthase (METS), EC 2.1.1.13
   l-homocysteine + 5-methyltetrahydrofolate => H+ + l-methionine + 5,6,7,8-tetrahydrofolate  (cytosol)
   Genes: Mtr

13. methionine adenosyltransferase (METAT), EC 2.5.1.6
   atp c10h12n5o13p3 + h2o + l-methionine => diphosphate + s-adenosyl-l-methionine + phosphate  (cytosol)
   Genes: Mat1a or (Mat2b and Mat2a)

14. GAUGE-R07364
   o2 + 1,2-dihydroxy-5-(methylthio)pent-1-en-3-one <=> formate + 4-methylthio-2-oxobutanoate  (cytosol)
   Genes: LOC100754671 or Adi1

15. NADPH:CoA-glutathione oxidoreductase EC:1.8.1.9 (r0027), EC 1.8.1.10
   NADP+ + 2 l-cysteine <=> H+ + NADPH + l-cystine  (cytosol)
   Genes: Txnrd1 or Txnrd2

16. L-sulfolactate transport (cytosol to extracellular) (SLDt)
   (s)-3-sulfonatolactate(2-) [cytosol] => (s)-3-sulfonatolactate(2-) [extracellular space]

17. Putrescine:oxygen oxidoreductase (deaminating) (r0281), EC 1.4.3.10, 1.4.3.22, 1.4.3.6
   putrescine + o2 + h2o => hydrogen peroxide + ammonium + 4-aminobutanal  (extracellular space)
   Genes: LOC100771382 or LOC100763954

Genes: Got1, Got2, Ahcy, Ahcyl1, Ahcyl2, LOC100754671, Adi1, Mpst, Tst, Mat1a, Mat2b, Mat2a, Mtr, Txnrd1, Txnrd2, Mdh1, Mdh1b, LOC100771382, LOC100763954